CoA synthesis in Paenibacillus daejeonensis DSM 15491
Subsystem of AGORA 1.03 Paenibacillus daejeonensis DSM 15491, a genome-scale metabolic model of Paenibacillus daejeonensis DSM 15491. It holds 11 reactions and 11 genes.

reaction | equation | compartment | EC | gene rule | PMID
ACPS1: acyl-carrier protein synthase | apoprotein + CoA => acyl carrier protein + H+ + adenosine 3,5-bismonophosphate(4-) | cytosol | 2.7.8.7 | g.29647.CDS.1781 | -
2DHPL: 2 dehydropantoate formaldehyde lyase 3 methyl 2 oxobutanoate forming | 2-Dehydropantoate <=> 3-methyl-2-oxobutanoate + formaldehyde | cytosol | - | g.29647.CDS.2568 | -
MOHMT: 3-methyl-2-oxobutanoate hydroxymethyltransferase | 3-methyl-2-oxobutanoate + H2O + 5,10-Methylenetetrahydrofolate => 2-Dehydropantoate + 5,6,7,8-Tetrahydrofolate | cytosol | 2.1.2.11 | 1122917.3.peg.4676 | -
DPRr: 2 dehydropantoate 2 reductase | 2-Dehydropantoate + H+ + NADPH <=> NADP+ + (R)-Pantoate | cytosol | - | 1122917.3.peg.4430 or 1122917.3.peg.5868 | -
PANTS: pantothenate synthase | beta-alanine + ATP + (R)-Pantoate => AMP + H+ + (R)-Pantothenate + Diphosphate | cytosol | 6.3.2.1 | 1122917.3.peg.4675 | -
PNTK: Pantothenate Kinase | ATP + (R)-Pantothenate => D-4-Phosphopantothenate + ADP + H+ | cytosol | 2.7.1.33 | 1122917.3.peg.438 | -
PPNCL3: Phosphopantothenate-Cysteine Ligase | D-4-Phosphopantothenate + ATP + L-cysteine => N-((R)-4-Phosphopantothenoyl)-L-cysteine + AMP + H+ + Diphosphate | cytosol | 6.3.2, 6.3.2.5 | 1122917.3.peg.5650 | -
PPCDC: Phosphopantothenoylcysteine Decarboxylase | N-((R)-4-Phosphopantothenoyl)-L-cysteine + H+ => CO2 + Pantetheine 4-phosphate | cytosol | 4.1.1.36 | 1122917.3.peg.5650 | -
PTPAT: Phosphopantetheine Adenylyltransferase (Ec 2.7.7.3) | ATP + H+ + Pantetheine 4-phosphate => Dephospho-CoA + Diphosphate | cytosol | - | 1122917.3.peg.5619 | -
DPCOAK: Dephospho Coenzyme A Kinase | ATP + Dephospho-CoA => ADP + CoA + H+ | cytosol | 2.7.1.24 | 1122917.3.peg.714 | -
r0671: (R)-4-Phosphopantothenate:L-Cysteine Ligase Ec:6.3.2.5 | D-4-Phosphopantothenate + CTP + L-cysteine => N-((R)-4-Phosphopantothenoyl)-L-cysteine + CMP + H+ + Diphosphate | cytosol | - | g.29647.CDS.5953 | -